Path2Models BMID000000140903: Caprolactam degradation
Organism: Desulfotomaculum ruminis (strain ATCC 23193 / DSM 2154 / NCIB 8452 / DL)
1 reaction and 1 gene.
The model assigns no subsystems; reactions are grouped by the KEGG pathway of their KEGG reaction, so a group may be only a fragment of its pathway. Arrows are two-way because the pipeline did not curate directions.

1. (S)-3-hydroxyacyl-CoA:NAD+ oxidoreductase (MNXR60328_i), EC 1.1.1.157, 1.1.1.35
   H(+) + NADH(2-) + 3-oxoadipyl-CoA(5-) <=> 3-hydroxyadipyl-CoA + NAD(+)  (intracellular)
   Genes: Desru_2141
   KEGG R06941